Synthesis and degradation of ketone bodies in Zhongshania aliphaticivorans
Subsystem of KBase model GCF_001586255.1, a genome-scale metabolic model of Zhongshania aliphaticivorans. It holds 4 reactions and 5 genes.
The model file names no subsystems; reactions are grouped by the subsystem or pathway that their identifiers have in BiGG, VMH, KEGG or MetaCyc, so a group may be only a fragment of its pathway.

- NAD + (R)-3-Hydroxybutanoate <-> NADH + H+ + Acetoacetate in the cytosol. (R)-3-Hydroxybutanoate:NAD+ oxidoreductase (EC 1.1.1.30), encoded by AZF00_RS12110.
- Succinyl-CoA + Acetoacetate <-> Succinate + Acetoacetyl-CoA in the cytosol. succinyl-CoA:acetoacetate CoA-transferase (EC 2.8.3.5), encoded by AZF00_RS16360 or AZF00_RS16355.
- H2O + Acetyl-CoA + Acetoacetyl-CoA -> CoA + H+ + HMG-CoA in the cytosol. acetyl-CoA:acetoacetyl-CoA C-acetyltransferase (thioester-hydrolysing, carboxymethyl-forming) (EC 2.3.3.10, 4.1.3.5), encoded by AZF00_RS03765.
- HMG-CoA <-> Acetyl-CoA + Acetoacetate in the cytosol. (S)-3-hydroxy-3-methylglutaryl-CoA acetoacetate-lyase (acetyl-CoA-forming) (EC 4.1.3.4), encoded by AZF00_RS12155.